One subsystem of 1196174.3 (emmamglass/PATHGENN), a genome-scale metabolic model of Listeria monocytogenes serotype 4b str. 02-6679: 14 reactions and 14 genes.
The model file names no subsystems; reactions are grouped by the subsystem or pathway that their identifiers have in BiGG, VMH, KEGG or MetaCyc, so a group may be only a fragment of its pathway.
Gene identifiers with a prefix, such as lmf:LMOf2365_1962, appear to be sequence matches in KEGG and can belong to other species.

1. Gtp 8,9-Hydrolase, EC 3.5.4.16
   GTP + H2O → Formamidopyrimidine nucleoside triphosphate + H+  (cytosol)
   Genes: lmf:LMOf2365_1962 or fmo:C4N19_01830

2. Formamidopyrimidine Nucleoside Triphosphate Amidohydrolase, EC 3.5.4.16
   H2O + Formamidopyrimidine nucleoside triphosphate ⇌ Formate + 2,5-Diaminopyrimidine nucleoside triphosphate + H+  (cytosol)
   Genes: lmf:LMOf2365_1962 or fmo:C4N19_01830

3. 2,5-Diaminopyrimidine Nucleoside Triphosphate Mutase, EC 3.5.4.16
   2,5-Diaminopyrimidine nucleoside triphosphate ⇌ 2,5-Diamino-6-(5'-triphosphoryl-3',4'-trihydroxy-2'-oxopentyl)- amino-4-oxopyrimidine  (cytosol)
   Genes: lmf:LMOf2365_1962 or fmo:C4N19_01830

4. 2-Amino-4-Hydroxy-6-(Erythro-1,2,3-Trihydroxypropyl) Dihydropteridine Triphosphate Hydrolase, EC 3.5.4.16
   2,5-Diamino-6-(5'-triphosphoryl-3',4'-trihydroxy-2'-oxopentyl)- amino-4-oxopyrimidine → 7,8-Dihydroneopterin 3'-triphosphate + H2O  (cytosol)
   Genes: lmf:LMOf2365_1962 or fmo:C4N19_01830

5. Dihydroneopterin triphosphate pyrophosphatase, EC 3.6.1.-, 3.6.1.67
   H2O + 7,8-Dihydroneopterin 3'-triphosphate → Dihydroneopterin phosphate + PPi + H+  (cytosol)
   Genes: nit:NAL212_2038 or lmf:LMOf2365_2679

6. 2-Amino-4-Hydroxy-6-(Erythro-1,2,3-Trihydroxypropyl) Dihydropteridine Triphosphate Phosphohydrolase (Alkaline Optimum), EC 3.1.3.1
   3 H2O + 7,8-Dihydroneopterin 3'-triphosphate → 3 Phosphate + 2 H+ + Dihydroneopterin  (cytosol)
   Genes: llm:llmg_1854

7. Dihydroneopterin Aldolase, EC 4.1.2.25
   Dihydroneopterin ⇌ Glycolaldehyde + 6-hydroxymethyl dihydropterin  (cytosol)
   Genes: lmf:LMOf2365_0237

8. 2-Amino-4-hydroxy-6-hydroxymethyl-7,8-dihydropteridine:4-, EC 2.5.1.15
   6-hydroxymethyl dihydropterin + ABEE ⇌ H2O + Dihydropteroate  (cytosol)
   Genes: lmoj:LM220_22815 or lmf:LMOf2365_0236

9. 7,8-dihydrofolate synthetase, EC 6.3.2.12, 6.3.2.17
   ATP + L-Glutamate + Dihydropteroate → ADP + Phosphate + H+ + Dihydrofolate  (cytosol)
   Genes: lmf:LMOf2365_1572

10. 2-amino-4-hydroxy-6-hydroxymethyldihydropteridine diphosphokinase, EC 2.7.6.3
   ATP + 6-hydroxymethyl dihydropterin ⇌ AMP + 2 H+ + 2-Amino-4-hydroxy-6-hydroxymethyl-7-8-dihydropteridinediphosphate  (cytosol)
   Genes: lmf:LMOf2365_0238

11. (2-amino-4-hydroxy-7,8-dihydropteridin-6-yl)methyl-diphosphate:4-aminobenzoate 2-amino-4-hydroxydihydropteridine-6-methenyltransferase, EC 2.5.1.15
   2-Amino-4-hydroxy-6-hydroxymethyl-7-8-dihydropteridinediphosphate + ABEE → Dihydropteroate + PPi  (cytosol)
   Genes: lmoj:LM220_22815 or lmf:LMOf2365_0236

12. Aminodeoxychorismate Synthase, EC 2.6.1.85
   L-Glutamine + Chorismate ⇌ ADC + L-Glutamate  (cytosol)
   Genes: lmc:Lm4b_02724 or hco:LOKO_02855 or lmoz:LM1816_02832

13. Aminodeoxychorismate Lyase, EC 4.1.3.38
   ADC → ABEE + Pyruvate + H+  (cytosol)
   Genes: lmc:Lm4b_02724

14. Molybdenum Cofactor Biosynthesis Protein 1, EC 4.1.99.18
   H2O + GTP → 8-amino-2,12,12-trihydroxy-4,4a,5a,6,9,10,11,11a,12,12a-decahydro-[1,3,2]dioxaphosphinino[4',5':5,6]pyrano[3,2-g]pteridine 2-oxide + PPi + H+  (cytosol)
   Genes: lmc:Lm4b_01067

Genes: lmf:LMOf2365_1962, fmo:C4N19_01830, lmc:Lm4b_02724, hco:LOKO_02855, lmoz:LM1816_02832, nit:NAL212_2038, lmf:LMOf2365_2679, lmoj:LM220_22815, lmf:LMOf2365_0236, lmf:LMOf2365_0237, lmc:Lm4b_01067, lmf:LMOf2365_1572, llm:llmg_1854, lmf:LMOf2365_0238

Subsystem: Folate biosynthesis